Path2Models BMID000000142471: Selenocompound metabolism
Organism: Methanoregula formicica (strain DSM 22288 / NBRC 105244 / SMSP)
3 reactions and 3 genes.
The model assigns no subsystems; reactions are grouped by the KEGG pathway of their KEGG reaction, so a group may be only a fragment of its pathway. Arrows are two-way because the pipeline did not curate directions.

- 2 H(+) + selenic acid + ATP <-> 2 H(+) + diphosphate(3-) + adenosine 5'-phosphoselenate in the intracellular. ATP:selenate adenylyltransferase (EC 2.7.7.4), encoded by cysD. KEGG R04929.
- diphosphate(3-) + AMP + Sem-tRNA(Met) <-> L-selenomethionine + ATP + tRNA(Met) in the intracellular. Selenomethionine:tRNAMet ligase (AMP-forming) (EC 6.1.1.10), encoded by metG. KEGG R04773.
- 5 H(+) + L-selenomethionine + tetrahydropteroyltri-L-glutamate(4-) <-> 5 H(+) + selenohomocysteine + 5-methyltetrahydropteroyltri-L-glutamate(4-) in the intracellular. 5-methyltetrahydropteroyltri-L-glutamate:L-selenohomocysteine Se-methyltransferase (EC 2.1.1.13, 2.1.1.14), encoded by METFOR_RS01155. KEGG R09365.

Genes: metG, cysD, METFOR_RS01155